Beta-Alanine metabolism in Homo sapiens
Subsystem of mitomodels (opencobra/cobratoolbox), a genome-scale metabolic model of Homo sapiens. It holds 3 reactions and 9 genes.

1. Beta-Aminopropion Aldehyde:NAD+ Oxidoreductase, Mitochondrial (BAMPPALDOXm), EC 1.5.1.12
   H2O + NAD+ + Beta-Aminopropion Aldehyde → 2 H+ + NADH + Beta-Alanine  (mitochondrion)
   Genes: (ALDH4A1) or (ALDH2) or (ALDH4A1) or (ALDH1B1)
   Evidence: PMID 12459313, 7842009

2. 3-Aminopropanoate:2-Oxoglutarate Aminotransferase, Mitochondrial (APAT2rm), EC 2.6.19.4
   2-Oxoglutarate + Beta-Alanine ⇌ L-Glutamate + 3-Oxopropanoate  (mitochondrion)
   Genes: (ABAT) or (ABAT)
   Evidence: PMID 15304357

3. Propenoyl Coenzyme A Hydrolase, Mitochondrial (PRPNCOAHYDm), EC 4.2.1.17
   H2O + Acryloyl Coenzyme A → 3-Hydroxypropanoyl Coenzyme A  (mitochondrion)
   Genes: (ECHS1) or (HADHA) and (HADHB) or (AUH) or (EHHADH)
   Evidence: PMID 8824301
   Note: SAB made up name because name in KEGG seemed wrong. in vitro assay

Genes: ABAT, ALDH4A1, ALDH2, ALDH1B1, ECHS1, HADHA, HADHB, AUH, EHHADH